One subsystem of Bacillus_subtilis_subsp._subtilis_str._168_SEED_model (yw595/SEED), a genome-scale metabolic model of Bacillus subtilis subsp. subtilis str. 168: 20 reactions and 23 genes.
The model file names no subsystems; reactions are grouped by the subsystem or pathway that their identifiers have in BiGG, VMH, KEGG or MetaCyc, so a group may be only a fragment of its pathway.

reaction | equation | compartment | EC | gene rule | PMID
ATP:L-aspartate 4-phosphotransferase | ATP + L-Aspartate + H+ <=> ADP + 4-Phospho-L-aspartate | cytosol | 2.7.2.4 | (peg.380) or (peg.1679) or (peg.2850) | -
L-Aspartate-4-semialdehyde:NADP+ oxidoreductase (phosphorylating) | NADPH + 4-Phospho-L-aspartate => NADP + Phosphate + L-Aspartate4-semialdehyde | cytosol | 1.2.1.11 | peg.1678 | -
L-Homoserine:NADP+ oxidoreductase | NADP + L-Homoserine <=> NADPH + H+ + L-Aspartate4-semialdehyde | cytosol | 1.1.1.3 | peg.3232 | -
L-Cystathionine Lysteine-lyase (deaminating) | H2O + Cystathionine => NH3 + L-Cysteine + 2-Oxobutyrate | cytosol | 4.4.1.1 | peg.2728 | -
ATP:L-homoserine O-phosphotransferase | ATP + L-Homoserine <=> ADP + O-Phospho-L-homoserine | cytosol | 2.7.1.39 | peg.3230 | -
O-Phospho-L-homoserine phospho-lyase (adding water) | H2O + O-Phospho-L-homoserine => Phosphate + H+ + L-Threonine | cytosol | 4.2.99.2 | peg.3231 | -
L-Threonine:NAD+ oxidoreductase | NAD + L-Threonine <=> NADH + H+ + L-2-Amino-acetoacetate | cytosol | 1.1.1.103 | peg.1702 | -
Succinyl-CoA:glycine C-succinyl-transferase(decarboxylating) | Acetyl-CoA + Glycine <=> CoA + L-2-Amino-acetoacetate | cytosol | 2.3.1.37 | peg.1703 | -
L-threonine ammonia-lyase | L-Threonine => NH3 + 2-Oxobutyrate | cytosol | 4.3.1.19 | peg.2183 | -
3-Phosphoserine:2-oxoglutarate aminotransferase | 2-Oxoglutarate + phosphoserine <=> L-Glutamate + 3-Phosphonooxypyruvate | cytosol | 2.6.1.52 | peg.1002 | -
3-Phospho-D-glycerate:NAD+ 2-oxidoreductase | NAD + 3-Phosphoglycerate <=> NADH + H+ + 3-Phosphonooxypyruvate | cytosol | 1.1.1.95 | peg.2311 | -
L-O-Phosphoserine phosphohydrolase | H2O + phosphoserine => Phosphate + L-Serine + H+ | cytosol | 3.1.3.3 | peg.474 | -
5,10-Methylenetetrahydrofolate:glycine hydroxymethyltransferase | H2O + Glycine + 5-10-Methylenetetrahydrofolate <=> L-Serine + Tetrahydrofolate | cytosol | 2.1.2.1 | peg.3697 | -
L-serine ammonia-lyase | L-Serine => NH3 + Pyruvate | cytosol | 4.3.1.15 | peg.1587 and peg.1588 | -
L-Serine hydro-lyase (adding indoleglycerol-phosphate) | L-Serine + Indoleglycerol phosphate <=> H2O + L-Tryptophan + Glyceraldehyde3-phosphate | cytosol | 4.2.1.20 | peg.2267 and BG10290 | -
Sarcosine:oxygen oxidoreductase (demethylating) | H2O + O2 + Sarcosine => H2O2 + Glycine + Formaldehyde | cytosol | 1.5.3.1 | peg.1168 | -
Aminoacetic acid:oxygen oxidoreductase (deaminating) | H2O + O2 + Glycine => NH3 + H2O2 + Glyoxalate | cytosol | 1.4.3.3 | peg.1168 | -
D-serine ammonia-lyase | D-Serine => NH3 + Pyruvate | cytosol | 4.3.1.18 | peg.2382 | -
ATP:(R)-glycerate 3-phosphotransferase | ATP + Glycerate <=> ADP + 3-Phosphoglycerate | cytosol | 2.7.1.31 | peg.4010 | -
p-cumic alcohol:NAD+ oxidoreductase | H2O + NAD + Betaine aldehyde <=> NADH + 2 H+ + BET | cytosol | 1.2.1.8 | peg.3109 | -

Genes: peg.1678, peg.380, peg.1679, peg.2850, peg.2728, peg.3697, peg.1703, peg.1168, peg.3232, peg.3230, peg.2311, peg.1002, peg.474, peg.2382, peg.1587, peg.1588, peg.1702, peg.2183, peg.3231, peg.2267, BG10290, peg.4010, peg.3109

Subsystem: Glycine, serine and threonine metabolism